Cardiolipin Biosynthesis CL(14:0/14:0/i-16:0/25:0) (SMP0273647)

Organism: Mus musculus
Category: Metabolite Pathway / Metabolic

Description:
Cardiolipin (CL) is an important component of the inner mitochondrial membrane where it constitutes about 20% of the total lipid composition. It is essential for the optimal function of numerous enzymes that are involved in mitochondrial energy metabolism (Wikipedia). Cardiolipin biosynthesis occurs mainly in the mitochondria, but there also exists an alternative synthesis route for CDP-diacylglycerol that takes place in the endoplasmic reticulum. This second route may supplement this pathway. All membrane-localized enzymes are coloured dark green in the image. First, dihydroxyacetone phosphate (or glycerone phosphate) from glycolysis is used by the cytosolic enzyme glycerol-3-phosphate dehydrogenase [NAD(+)] to synthesize sn-glycerol 3-phosphate. Second, the mitochondrial outer membrane enzyme glycerol-3-phosphate acyltransferase esterifies an acyl-group to the sn-1 position of sn-glycerol 3-phosphate to form 1-acyl-sn-glycerol 3-phosphate (lysophosphatidic acid or LPA). Third, the enzyme 1-acyl-sn-glycerol-3-phosphate acyltransferase converts LPA into phosphatidic acid (PA or 1,2-diacyl-sn-glycerol 3-phosphate) by esterifying an acyl-group to the sn-2 position of the glycerol backbone. PA is then transferred to the inner mitochondrial membrane to continue cardiolipin synthesis. Fourth, magnesium-dependent phosphatidate cytidylyltransferase catalyzes the conversion of PA into CDP-diacylglycerol. Fifth, CDP-diacylglycerol--glycerol-3-phosphate 3-phosphatidyltransferase synthesizes phosphatidylglycerophosphate (PGP). Sixth, phosphatidylglycerophosphatase and protein-tyrosine phosphatase dephosphorylates PGP to form phosphatidylglycerol (PG). Last, cardiolipin synthase catalyzes the synthesis of cardiolipin by transferring a phosphatidyl group from a second CDP-diacylglycerol to PG. It requires a divalent metal cation cofactor.

Reactions among these elements:
1. Dihydroxyacetone phosphate + NADH => Glycerol 3-phosphate + NAD; enzyme: Glycerol-3-phosphate dehydrogenase [NAD(+)], cytoplasmic (Gpd1)
2. CDP-DG(14:0/14:0) + Glycerol 3-phosphate => PGP(14:0/14:0) + Cytidine monophosphate; enzyme: CDP-diacylglycerol--glycerol-3-phosphate 3-phosphatidyltransferase, mitochondrial
3. Tetradecanoyl-CoA  + Glycerol 3-phosphate => Coenzyme A + LysoPA(14:0/0:0); enzyme: Glycerol-3-phosphate acyltransferase (Gpam), glycerol-3-phosphate acyltransferase
4. LysoPA(14:0/0:0) + Tetradecanoyl-CoA  => Coenzyme A + PA(14:0/14:0); enzyme: 1-Acyl-sn-glycerol-3-phosphate acyltransferase epsilon

Proteins:
Glycerol-3-phosphate dehydrogenase [NAD(+)], cytoplasmic (Gpd1, P13707); Glycerol-3-phosphate dehydrogenase [NAD(+)], cytoplasmic (Gpd1, Q5DTS5); 1-Acyl-sn-glycerol-3-phosphate acyltransferase epsilon (Agpat5, Q9D1E8); 1-acyl-sn-glycerol-3-phosphate acyltransferase epsilon (Agpat5, Q8CGN6); Phosphatidate cytidylyltransferase 2 (Cds2, Q99L43); Phosphatidate cytidylyltransferase 2 (Cds2, Q6NSU1); CDP-diacylglycerol--glycerol-3-phosphate 3-phosphatidyltransferase, mitochondrial (Pgs1, Q8BHF7); CDP-diacylglycerol--glycerol-3-phosphate 3-phosphatidyltransferase, mitochondrial (Pgs1, Q8R4R7); Phosphatidylglycerophosphatase and protein-tyrosine phosphatase 1 (Ptpmt1, Q66GT5); Phosphatidylglycerophosphatase and protein-tyrosine phosphatase 1 (Ptpmt1, Q9D622); Glycerol-3-phosphate acyltransferase

Genes in the diagram:
Gpam

Metabolites:
CDP-DG(14:0/14:0); Coenzyme A; Cytidine monophosphate; Cytidine triphosphate; Dihydroxyacetone phosphate; Glycerol 3-phosphate; Hydrogen Ion; LysoPA(14:0/0:0); NAD; NADH; PA(14:0/14:0); PG(16:0/16:0); PGP(14:0/14:0); Phosphate; Pyrophosphate; Tetradecanoyl-CoA ; Water

References:
PMID 3027100, PMID 3755721, PMID 3015943, PMID 1721057, PMID 16682971, PMID 16141072